UDP-N-acetylmuramoyl-pentapeptide biosynthesis III (meso-diaminopimelate containing) in an organism or community that the file does not name
Subsystem of Fischerella-sp-NIES-3754 (paromita98/RECONSTRUCTION-OF-GENOME-SCALE-METABOLIC-MODEL), a genome-scale metabolic model of an organism or community that the file does not name. It holds 8 reactions and 5 genes.

1. Phosphoenolpyruvate:UDP-N-acetyl-D-glucosamine 1-carboxyvinyl-transferase (rxn00461_c0), EC 2.5.1.7
   Phosphoenolpyruvate + UDP-N-acetylglucosamine => Phosphate + UDP-N-acetylglucosamine enolpyruvate  (cytosol)
   Genes: NZ_AP017305_1_3610679_3609417

2. UDP-N-acetylmuramate:NADP+ oxidoreductase (rxn02284_c0), EC 1.3.1.98, 1.1.1.158
   H+ + NADH + UDP-N-acetylglucosamine enolpyruvate => NAD + UDP-MurNAc  (cytosol)
   Genes: NZ_AP017305_1_4231176_4230331

3. UDP-N-acetylmuramate:L-alanine ligase (ADP-forming) (rxn02286_c0), EC 6.3.2.8
   ATP + L-Alanine + UDP-MurNAc => Phosphate + H+ + ADP + UDP-N-acetylmuramoyl-L-alanine  (cytosol)
   Genes: NZ_AP017305_1_4232863_4231487

4. UDP-N-acetylmuramate:NADP+ oxidoreductase (rxn02285_c0), EC 1.3.1.98, 1.1.1.158
   H+ + NADPH + UDP-N-acetylglucosamine enolpyruvate => NADP + UDP-MurNAc  (cytosol)
   Genes: NZ_AP017305_1_4231176_4230331

5. D-AlanineD-Alanine ligase (ADP-forming) (rxn00851_c0), EC 6.3.2.4
   ATP + 2 D-Alanine => Phosphate + H+ + ADP + Ala-Ala  (cytosol)
   Genes: NZ_AP017305_1_5399650_5398580

6. UDP-N-acetylmuramoyl-L-alanyl-D-glutamyl-L-lysine:alanyl-D-alanine ligase (ADP-forming) (rxn03140_c0), EC 6.3.2.10
   ATP + Ala-Ala + UDP-N-acetylmuramoyl-L-alanyl-D-glutamyl-L-lysine => Phosphate + H+ + ADP + UDP-N-acetylmuramoyl-L-alanyl-D-glutamyl-L-lysyl-D-alanyl-D-alanine  (cytosol)

7. UDP-N-acetylmuramoyl-L-alanyl-D-glutamyl-meso-2,6-diaminoheptanedioate:D-alanyl-D-alanine ligase(ADP-forming) (rxn03164_c0), EC 6.3.2.10
   ATP + Ala-Ala + UDP-N-acetylmuramoyl-L-alanyl-D-gamma-glutamyl-meso-2-6-diaminopimelate => Phosphate + H+ + ADP + UDP-N-acetylmuramoyl-L-alanyl-D-glutamyl-6-carboxy-L-lysyl-D-alanyl- D-alanine  (cytosol)

8. UDP-N-acetylmuramoyl-L-alanyl-D-glutamate:(L)-meso-2,6-diaminoheptanedioate gamma-ligase (ADP-forming) (rxn02011_c0), EC 6.3.2.13
   ATP + meso-2,6-Diaminopimelate + UDP-N-acetylmuramoyl-L-alanyl-D-glutamate => Phosphate + H+ + ADP + UDP-N-acetylmuramoyl-L-alanyl-D-gamma-glutamyl-meso-2-6-diaminopimelate  (cytosol)
   Genes: NZ_AP017305_1_5284547_5285971

Genes: NZ_AP017305_1_3610679_3609417, NZ_AP017305_1_5399650_5398580, NZ_AP017305_1_5284547_5285971, NZ_AP017305_1_4231176_4230331, NZ_AP017305_1_4232863_4231487